One subsystem of Path2Models BMID000000142675, a genome-scale metabolic model of Propionibacterium propionicum (strain F0230a): 9 reactions and 9 genes.
The model assigns no subsystems; reactions are grouped by the KEGG pathway of their KEGG reaction, so a group may be only a fragment of its pathway. Arrows are two-way because the pipeline did not curate directions.

1. D-glyceraldehyde-3-phosphate aldose-ketose-isomerase, EC 5.3.1.1
   glycerone phosphate <=> D-glyceraldehyde 3-phosphate  (intracellular)
   Genes: HMPREF9154_1069
   KEGG R01015

2. 2,4,6/3,5-Pentahydroxycyclohexanone hydro-lyase, EC 4.2.1.44
   H(+) + 3D-3,5/4-trihydroxycyclohexane-1,2-dione + H2O <=> 2,4,6/3,5-pentahydroxycyclohexanone  (intracellular)
   Genes: HMPREF9154_0127 or HMPREF9154_0184
   KEGG R02782

3. myo-Inositol:NAD+ 2-oxidoreductase, EC 1.1.1.18
   H(+) + NADH(2-) + 2,4,6/3,5-pentahydroxycyclohexanone <=> myo-inositol + NAD(+)  (intracellular)
   Genes: HMPREF9154_0128 or HMPREF9154_0169
   KEGG R01183

4. 3-Oxopropanoate:NAD+ oxidoreductase (decarboxylating, CoA-acetylating), EC 1.2.1.-, 1.2.1.18, 1.2.1.27
   CoA + 3-oxopropanoate + NAD(+) <=> NADH(2-) + CO(2) + acetyl-CoA(4-)  (intracellular)
   Genes: HMPREF9154_0205
   KEGG R00705

5. 3-Oxopropanoate:NADP+ oxidoreductase (decarboxylating, CoA-acetylating), EC 1.2.1.-, 1.2.1.18
   CO(2) + acetyl-CoA(4-) + NADPH <=> CoA + 3-oxopropanoate + NADP(+)  (intracellular)
   Genes: HMPREF9154_0205
   KEGG R00706

6. D-chiro-inositol:NAD+ oxidoreductase, EC 1.1.1.18, 1.1.1.n6
   H(+) + NADH(2-) + 2D-2,3,5/4,6-pentahydroxycyclohexanone <=> 1D-chiro-inositol + NAD(+)  (intracellular)
   Genes: HMPREF9154_0128 or HMPREF9154_0169
   KEGG R09951

7. 3D-(3,5/4)-Trihydroxycyclohexane-1,2-dione acylhydrolase (decyclizing), EC 3.7.1.-, 3.7.1.n2
   H(+) + 3D-3,5/4-trihydroxycyclohexane-1,2-dione + H2O <=> H(+) + 5-deoxy-D-glucuronate  (intracellular)
   Genes: HMPREF9154_0145
   KEGG R08603

8. 5-Deoxy-glucuranate isomerase, EC 5.3.1.-, 5.3.1.n1
   5-dehydro-2-deoxy-D-gluconate <=> 5-deoxy-D-glucuronate  (intracellular)
   Genes: HMPREF9154_0144
   KEGG R08503

9. ATP:5-dehydro-2-deoxy-D-gluconate 6-phosphotransferase, EC 2.7.1.92
   H(+) + 6-phosphonato-5-dehydro-2-deoxy-D-gluconate(3-) + ADP <=> 5-dehydro-2-deoxy-D-gluconate + ATP  (intracellular)
   Genes: HMPREF9154_0143
   KEGG R05661

Genes: HMPREF9154_1069, HMPREF9154_0205, HMPREF9154_0128, HMPREF9154_0169, HMPREF9154_0127, HMPREF9154_0184, HMPREF9154_0145, HMPREF9154_0144, HMPREF9154_0143

Subsystem: Inositol phosphate metabolism